v4.1.2 (Halion1/dFBA-Y.lipo): genome-scale metabolic model of Yarrowia lipolytica
File yalimodelwithprop-1.xml in the GitHub repository Halion1/dFBA-Y.lipo.

The model has 1936 reactions, 1680 metabolites and 850 genes. Metabolites by compartment: cytoplasm 582, mitochondrion 284, extracellular 167, peroxisome 123, endoplasmic reticulum membrane 103, endoplasmic reticulum 89, lipid particle 79, Golgi 71, cell envelope 49, nucleus 46, mitochondrial membrane 36, vacuole 18, vacuolar membrane 17, Golgi membrane 16.

Subsystems (reactions, genes):
- Reactions with no subsystem: 669, 183
- Biosynthesis of secondary metabolites: 401, 246
- Biosynthesis of antibiotics: 279, 200
- Exchange and demand reactions: 159, 0
- Biosynthesis of amino acids: 138, 97
- Fatty acid metabolism: 106, 33
- Carbon metabolism: 102, 98
- Purine metabolism: 85, 52
- Peroxisome: 83, 24
- Fatty acid degradation: 81, 25
- Sphingolipid metabolism: 80, 10
- Biosynthesis of unsaturated fatty acids: 79, 17
- Pyrimidine metabolism: 77, 29
- Gluconeogenesis: 68, 49
- Glycolysis: 68, 49
- Valine, leucine and isoleucine degradation: 55, 26
- 2-Oxocarboxylic acid metabolism: 54, 30
- Cysteine and methionine metabolism: 52, 35
- Inositol phosphate metabolism: 51, 18
- Pyruvate metabolism: 50, 47
- Glycerophospholipid metabolism: 46, 30
- Glycine, serine and threonine metabolism: 42, 33
- Fatty acid elongation: 42, 7
- Terpenoid backbone biosynthesis: 36, 15
- Aminoacyl-tRNA biosynthesis: 36, 35
- Phenylalanine, tyrosine and tryptophan biosynthesis: 35, 20
- Glyoxylate and dicarboxylate metabolism: 35, 41
- Arginine and proline metabolism: 33, 19
- Tyrosine metabolism: 33, 18
- Citrate cycle (TCA cycle): 33, 31
- Fatty acid biosynthesis: 32, 15
- Glycerolipid metabolism: 31, 29
- Alanine, aspartate and glutamate metabolism: 30, 21
- Nicotinate and nicotinamide metabolism: 30, 20
- One carbon pool by folate: 29, 17
- Pantothenate and CoA biosynthesis: 25, 17
- Tryptophan metabolism: 25, 24
- Phosphatidylinositol signaling system: 25, 8
- Steroid biosynthesis: 25, 19
- Propanoate metabolism: 23, 28
- Amino sugar and nucleotide sugar metabolism: 23, 26
- Glutathione metabolism: 23, 21
- Valine, leucine and isoleucine biosynthesis: 22, 11
- Arginine biosynthesis: 22, 15
- Pentose phosphate pathway: 21, 20
- Histidine metabolism: 20, 11
- Starch and sucrose metabolism: 19, 26
- Phenylalanine metabolism: 19, 12
- beta-Alanine metabolism: 19, 11
- Fructose and mannose metabolism: 19, 15
- Lysine degradation: 18, 18
- Sulfur metabolism: 16, 35
- Lysine biosynthesis: 16, 13
- Oxidative phosphorylation: 16, 64
- Autophagy - yeast: 15, 6
- Pentose and glucuronate interconversions: 15, 23
- Porphyrin and chlorophyll metabolism: 14, 13
- Thiamine metabolism: 13, 7
- Galactose metabolism: 13, 10
- Model specific: 12, 0
- Riboflavin metabolism: 12, 9
- Folate biosynthesis: 12, 8
- Alkane metabolism: 12, 13
- Selenocompound metabolism: 11, 11
- Biotin metabolism: 11, 12
- Ubiquinone and other terpenoid-quinone biosynthesis: 10, 11
- ABC transporters: 10, 2
- Butanoate metabolism: 9, 8
- Vitamin B6 metabolism: 8, 4
- Glycosylphosphatidylinositol (GPI)-anchor biosynthesis: 7, 9
- Transport, ER membrane to vacuolar membrane: 7, 0
- Transport, ER membrane to cell envelope: 7, 0
- Transport, extracellular: 7, 2
- MAPK signaling pathway - yeast: 6, 15
- Synthesis and degradation of ketone bodies: 6, 5
- Transport, ER membrane to lipid particle: 6, 0
- Longevity regulating pathway - multiple species: 5, 7
- Meiosis - yeast: 5, 4
- Transport, ER membrane to Golgi membrane: 5, 0
- Nitrogen metabolism: 4, 4
- Transport, ER membrane to mitochondrial membrane: 4, 0
- C5-Branched dibasic acid metabolism: 3, 3
- Monobactam biosynthesis: 3, 3
- N-Glycan biosynthesis: 3, 3
- RNA degradation: 3, 2
- Taurine and hypotaurine metabolism: 3, 3
- Sesquiterpenoid and triterpenoid biosynthesis: 3, 2
- Transport, ER membrane: 3, 0
- Transport, lipid particle: 3, 0
- Atrazine degradation: 2, 3
- Other types of O-glycan biosynthesis: 2, 7
- Various types of N-glycan biosynthesis: 2, 5
- Phosphonate and phosphinate metabolism: 2, 2
- Carbapenem biosynthesis: 2, 2
- Phagosome: 2, 13
- AGE-RAGE signaling pathway in diabetic complications: 2, 1
- Transport, envelope: 2, 0
- Transport, nucleus: 2, 0
- Transport, mitochondrial membrane: 2, 0
- Transport, peroxisome: 2, 3
- Cell cycle - yeast: 1, 1
- Mannose type O-glycan biosynthesis: 1, 3
- Sulfur relay system: 1, 2
- Transport, vacuolar membrane: 1, 0
- Transport, ER membrane to nucleus: 1, 0
- Transport, mitochondrion: 1, 0

Biomass reaction Biomass production: 0.0757 AMP + 86.7881 ATP + 0.4068 chitin + 0.0578 CMP + 0.0383 dAMP + 0.0377 dCMP + 0.0377 dGMP + 0.0383 dTMP + 0.093 GMP + 0.0032 trehalose + 0.0623 UMP + 0.4415 (1-3)-beta-D-glucan + 0.1104 mannan + protein + lipids => 86.7881 ADP + 86.7881 phosphate + biomass